KBase model GCF_002214645.1: Reactions with no subsystem (part 2 of 2)
Organism: Diaphorobacter nitroreducens
236 reactions and 204 genes.

reaction | equation | compartment | EC | gene rule | PMID
rxn05372_c0: 10-methyl-3-oxo-dodecanoyl-ACP:NADP+ oxidoreductase | NADPH + H+ + 10-methyl-3-oxo-dodecanoyl-ACP ⇌ NADP + 10-methyl-3-hydroxy-dodecanoyl-ACP | cytosol | 1.1.1.0 | BA022_RS00850 and fabG [BA022_RS00595] and BA022_RS03910 and BA022_RS03245 and BA022_RS16060 and BA022_RS05185 | -
rxn05373_c0: 10-methyl-3-hydroxy-dodecanoyl-ACP hydro-lyase | 10-methyl-3-hydroxy-dodecanoyl-ACP → H2O + 10-methyl-trans-dodec-2-enoyl-ACP | cytosol | 4.2.1.0 | - | -
rxn05436_c0: 10-methyl-trans-dodec-2-enoyl-ACP:NAD+ oxidoreductase (A-specific) | NADH + H+ + 10-methyl-trans-dodec-2-enoyl-ACP → NAD + 10-methyl-dodecanoyl-ACP | cytosol | 1.3.1.0 | fabI [BA022_RS04080] | -
rxn05375_c0: 10-methyl-dodecanoyl-ACP:malonyl-[acyl-carrier-protein] C-acyltransferase (decarboxylating) | Malonyl-acyl-carrierprotein- + 10-methyl-dodecanoyl-ACP → CO2 + ACP + 12-methyl-3-oxo-tetra-decanoyl-ACP | cytosol | 2.3.1.0 | fabF [BA022_RS07165] and fabF [BA022_RS00605] and BA022_RS00585 | -
rxn05376_c0: 12-methyl-3-oxo-tetra-decanoyl-ACP:NADP+ oxidoreductase | NADPH + H+ + 12-methyl-3-oxo-tetra-decanoyl-ACP ⇌ NADP + 12-methyl-3-hydroxy-tetra-decanoyl-ACP | cytosol | 1.1.1.0 | BA022_RS00850 and fabG [BA022_RS00595] and BA022_RS16060 and BA022_RS03910 and BA022_RS03245 and BA022_RS05185 | -
rxn05377_c0: 12-methyl-3-hydroxy-tetra-decanoyl-ACP hydro-lyase | 12-methyl-3-hydroxy-tetra-decanoyl-ACP → H2O + 12-methyl-trans-tetra-dec-2-enoyl-ACP | cytosol | 4.2.1.0 | - | -
rxn05437_c0: 12-methyl-trans-tetra-dec-2-enoyl-ACP:NAD+ oxidoreductase (A-specific) | NADH + H+ + 12-methyl-trans-tetra-dec-2-enoyl-ACP → NAD + 12-methyl-tetra-decanoyl-ACP | cytosol | 1.3.1.0 | fabI [BA022_RS04080] | -
rxn05379_c0: 12-methyl-tetra-decanoyl-ACP:malonyl-[acyl-carrier-protein] C-acyltransferase (decarboxylating) | Malonyl-acyl-carrierprotein- + 12-methyl-tetra-decanoyl-ACP → CO2 + ACP + 14-methyl-3-oxo-hexa-decanoyl-ACP | cytosol | 2.3.1.0 | fabF [BA022_RS07165] and fabF [BA022_RS00605] and BA022_RS00585 | -
rxn05380_c0: 14-methyl-3-oxo-hexa-decanoyl-ACP:NADP+ oxidoreductase | NADPH + H+ + 14-methyl-3-oxo-hexa-decanoyl-ACP ⇌ NADP + 14-methyl-3-hydroxy-hexa-decanoyl-ACP | cytosol | 1.1.1.0 | BA022_RS00850 and fabG [BA022_RS00595] and BA022_RS03910 and BA022_RS03245 and BA022_RS16060 and BA022_RS05185 | -
rxn05381_c0: 14-methyl-3-hydroxy-hexa-decanoyl-ACP hydro-lyase | 14-methyl-3-hydroxy-hexa-decanoyl-ACP → H2O + 14-methyl-trans-hexa-dec-2-enoyl-ACP | cytosol | 4.2.1.0 | - | -
rxn05438_c0: 14-methyl-trans-hexa-dec-2-enoyl-ACP:NAD+ oxidoreductase (A-specific) | NADH + H+ + 14-methyl-trans-hexa-dec-2-enoyl-ACP → NAD + 14-methyl-hexa-decanoyl-ACP | cytosol | 1.3.1.0 | fabI [BA022_RS04080] | -
rxn10311_c0: anteisoheptadecanoyl-lipoteichoic acid synthesis (n=24), linked, N-acetylglucosamine substituted | 24 UDP-N-acetylglucosamine + Anteisoheptadecanoyllipoteichoic acid (n=24), linked, unsubstituted ⇌ 24 UDP + Anteisoheptadecanoyllipoteichoic acid (n=24), linked, N-acetyl-D-glucosamine | cytosol | 2.7.8.- | BA022_RS12360 | -
rxn00973_c0: citrate hydroxymutase | Citrate ⇌ Isocitrate | cytosol | 4.2.1.3 | BA022_RS09705 and acnB [BA022_RS02350] | -
rxn13783_c0: DNA replication | → DNA replication | cytosol | - | dnaN [BA022_RS15230] and gyrB [BA022_RS15225] and BA022_RS15150 and dnaA [BA022_RS15235] and dnaG [BA022_RS01325] and smc [BA022_RS05910] and BA022_RS05425 and BA022_RS03360 and parC [BA022_RS10380] and scpB [BA022_RS09615] and BA022_RS15915 and dnaE [BA022_RS04185] and ssb [BA022_RS15665] and BA022_RS18645 and gyrA [BA022_RS07190] and holA [BA022_RS16605] and BA022_RS08810 and dnaX [BA022_RS06660] and BA022_RS10390 and priA [BA022_RS17060] and ligA [BA022_RS05895] | -
rxn12008_c0: rxn12008 | Isopentenyldiphosphate + all-trans-Heptaprenyl diphosphate → PPi + H+ + Farnesylfarnesylgeraniol | cytosol | 2.5.1.- | BA022_RS11135 | -
rxn12637_c0: aminopeptidase | H2O + gly-asp-L ⇌ Glycine + L-Aspartate | cytosol | 3.4.13.18 | (map [BA022_RS04530] and map [BA022_RS06370]) or BA022_RS05635 or pepN [BA022_RS02495] | -
rxn12846_c0: Gly-Phe aminopeptidase | H2O + Gly-Phe ⇌ Glycine + L-Phenylalanine | cytosol | 3.4.11.2 | (map [BA022_RS04530] and map [BA022_RS06370]) or BA022_RS05635 or pepN [BA022_RS02495] | -
rxn12641_c0: aminopeptidase | H2O + L-alanylglycine ⇌ Glycine + L-Alanine | cytosol | 3.4.13.18 | (map [BA022_RS04530] and map [BA022_RS06370]) or BA022_RS05635 or pepN [BA022_RS02495] | -
rxn12847_c0: Gly-Try aminopeptidase | H2O + Gly-Tyr ⇌ Glycine + L-Tyrosine | cytosol | 3.4.11.2 | (map [BA022_RS04530] and map [BA022_RS06370]) or BA022_RS05635 or pepN [BA022_RS02495] | -
rxn12646_c0: aminopeptidase | H2O + Gly-Gln ⇌ Glycine + L-Glutamine | cytosol | 3.4.13.18 | (map [BA022_RS04530] and map [BA022_RS06370]) or BA022_RS05635 or pepN [BA022_RS02495] | -
rxn12844_c0: Gly-Cys aminopeptidase | H2O + Gly-Cys ⇌ Glycine + L-Cysteine | cytosol | 3.4.11.2 | (map [BA022_RS04530] and map [BA022_RS06370]) or BA022_RS05635 or pepN [BA022_RS02495] | -
rxn12634_c0: methionyl aminopeptidase | H2O + gly-glu-L ⇌ L-Glutamate + Glycine | cytosol | - | (map [BA022_RS04530] and map [BA022_RS06370]) or BA022_RS05635 or pepN [BA022_RS02495] | -
rxn01210_c0: 10-Formyltetrahydrofolate:L-glutamate ligase (ADP-forming) | ATP + L-Glutamate + 10-Formyltetrahydrofolate → ADP + Phosphate + H+ + 10-Formyl-THF-L-glutamate | cytosol | 6.3.2.12, 6.3.2.17 | folC [BA022_RS02595] | -
rxn12640_c0: methionyl aminopeptidase | H2O + ala-L-glu-L ⇌ L-Glutamate + L-Alanine | cytosol | - | (map [BA022_RS04530] and map [BA022_RS06370]) or BA022_RS05635 or pepN [BA022_RS02495] | -
rxn02339_c0: 4-Hydroxy-L-glutamate:2-oxoglutarate aminotransferase | 2-Oxoglutarate + 4-Hydroxy-L-glutamate ⇌ L-Glutamate + 4-Hydroxy-2-oxoglutarate | cytosol | 2.6.1.23 | BA022_RS05660 and BA022_RS17160 and BA022_RS14700 | -
rxn02792_c0: gamma-glutamyltranspeptidase family protein | L-Glutamate + H+ + L-3-Cyanoalanine → H2O + CO2 + gamma-Glutamyl-3-aminopropiononitrile | cytosol | 2.3.2.2 | BA022_RS15175 and ggt [BA022_RS15505] and BA022_RS10225 | -
rxn12644_c0: methionyl aminopeptidase | H2O + ala-L-Thr-L ⇌ L-Alanine + L-Threonine | cytosol | - | (map [BA022_RS04530] and map [BA022_RS06370]) or BA022_RS05635 or pepN [BA022_RS02495] | -
rxn12639_c0: aminopeptidase | H2O + Ala-Gln ⇌ L-Alanine + L-Glutamine | cytosol | 3.4.13.18 | (map [BA022_RS04530] and map [BA022_RS06370]) or BA022_RS05635 or pepN [BA022_RS02495] | -
rxn12633_c0: aminopeptidase | H2O + ala-L-asp-L ⇌ L-Alanine + L-Aspartate | cytosol | 3.4.13.18 | (map [BA022_RS04530] and map [BA022_RS06370]) or BA022_RS05635 or pepN [BA022_RS02495] | -
rxn12642_c0: aminopeptidase | H2O + Ala-His ⇌ L-Alanine + L-Histidine | cytosol | 3.4.13.18 | (map [BA022_RS04530] and map [BA022_RS06370]) or BA022_RS05635 or pepN [BA022_RS02495] | -
rxn12636_c0: methionyl aminopeptidase | H2O + H+ + met-L-ala-L ⇌ L-Alanine + L-Methionine | cytosol | - | (map [BA022_RS04530] and map [BA022_RS06370]) or BA022_RS05635 or pepN [BA022_RS02495] | -
rxn12635_c0: aminopeptidase | H2O + Gly-Met ⇌ Glycine + L-Methionine | cytosol | 3.4.13.18 | (map [BA022_RS04530] and map [BA022_RS06370]) or BA022_RS05635 or pepN [BA022_RS02495] | -
rxn12845_c0: Gly-Leu aminopeptidase | H2O + Gly-Leu ⇌ Glycine + L-Leucine | cytosol | 3.4.11.2 | (map [BA022_RS04530] and map [BA022_RS06370]) or BA022_RS05635 or pepN [BA022_RS02495] | -
rxn12645_c0: methionyl aminopeptidase | H2O + gly-asn-L ⇌ Glycine + L-Asparagine | cytosol | - | (map [BA022_RS04530] and map [BA022_RS06370]) or BA022_RS05635 or pepN [BA022_RS02495] | -
rxn04989_c0: L-phenylalanine,tetrahydrobiopterin:oxygen oxidoreductase(4-hydroxylating) | O2 + L-Phenylalanine + Tetrahydrobiopterin → L-Tyrosine + 4a-Hydroxytetrahydrobiopterin | cytosol | 1.14.16.1 | phhA [BA022_RS12575] | -
rxn03236_c0: 4a-hydroxytetrahydrobiopterin hydro-lyase | 4a-Hydroxytetrahydrobiopterin ⇌ H2O + Dihydrobiopterin | cytosol | 4.2.1.96 | BA022_RS00260 | -
rxn10287_c0: anteisopentadecanoyl-UDP-glucosyltransferase (monoglucosyl) | UDP-glucose + 1,2-Dianteisopentadecanoyl-sn-glycerol ⇌ UDP + Monoglucosyl-1,2 dianteisopentadecanoylglycerol | cytosol | - | BA022_RS08405 | -
rxn10278_c0: anteisopentadecanoyl-UDP-glucosyltransferase (diglucosyl) | UDP-glucose + Monoglucosyl-1,2 dianteisopentadecanoylglycerol ⇌ UDP + Diglucosyl-1,2 dianteisopentadecanoylglycerol | cytosol | - | BA022_RS08405 | -
rxn11944_c0: Methyltransferase | S-Adenosyl-homocysteine + H+ + 5-Methyltetrahydropteroyltri-L-glutamate ⇌ S-Adenosyl-L-methionine + Tetrahydropteroyltri-L-glutamate | cytosol | 2.1.1.- | metE [BA022_RS02865] | -
rxn10284_c0: anteisoheptadecanoyl-UDP-glucosyltransferase (monoglucosyl) | UDP-glucose + 1,2-Dianteisoheptadecanoyl-sn-glycerol ⇌ UDP + Monoglucosyl-1,2 dianteisoheptadecanoylglycerol | cytosol | - | BA022_RS08405 | -
rxn10275_c0: anteisoheptadecanoyl-UDP-glucosyltransferase (diglucosyl) | UDP-glucose + Monoglucosyl-1,2 dianteisoheptadecanoylglycerol ⇌ UDP + Diglucosyl-1,2 dianteisoheptadecanoylglycerol | cytosol | - | BA022_RS08405 | -
rxn10060_c0: NAD kinase (dTTP) | NAD + TTP ⇌ NADP + H+ + dTDP | cytosol | 2.7.1.23 | BA022_RS10810 | -
rxn10307_c0: palmitoyl-lipoteichoic acid synthesis (n=24), linked, N-acetylglucosamine substituted | 24 UDP-N-acetylglucosamine + Palmitoyllipoteichoic acid (n=24), linked, unsubstituted ⇌ 24 UDP + Palmitoyllipoteichoic acid (n=24), linked, N-acetyl-D-glucosamine | cytosol | 2.7.8.- | BA022_RS12360 | -
rxn12638_c0: methionyl aminopeptidase | H2O + gly-pro-L → Glycine + L-Proline | cytosol | - | (map [BA022_RS04530] and map [BA022_RS06370]) or BA022_RS05635 or pepN [BA022_RS02495] | -
rxn02268_c0: (S)-2-methylbutanoyl-CoA:oxygen 2,3-oxidoreductase | O2 + 2 2-Methylbutyryl-CoA → 2 H2O + 2 Tiglyl-CoA | cytosol | 1.3.99.2 | BA022_RS17500 and BA022_RS14855 and BA022_RS14110 and BA022_RS14525 and BA022_RS14665 | -
rxn05248_c0: FACOAL150(anteiso) | ATP + CoA + fa4 → PPi + AMP + fa4coa | cytosol | 6.2.1.3 | BA022_RS09140 and BA022_RS14660 and BA022_RS14545 and BA022_RS05035 and BA022_RS14690 and BA022_RS10045 and BA022_RS09125 and BA022_RS06500 and BA022_RS09130 and BA022_RS12935 and BA022_RS11830 and BA022_RS16430 and BA022_RS12585 | -
rxn10314_c0: anteisopentadecanoyl-lipoteichoic acid synthesis (n=24), linked, N-acetylglucosamine substituted | 24 UDP-N-acetylglucosamine + Anteisopentadecanoyllipoteichoic acid (n=24), linked, unsubstituted ⇌ 24 UDP + Anteisopentadecanoyllipoteichoic acid (n=24), linked, N-acetyl-D-glucosamine | cytosol | 2.7.8.- | BA022_RS12360 | -
rxn05229_c0: NCAIR synthetase and NCAIR mutase | ATP + H2CO3 + AIR → ADP + Phosphate + H+ + 5'-Phosphoribosyl-4-carboxy-5-aminoimidazole | cytosol | - | purE [BA022_RS16515] and BA022_RS16510 | -
rxn05450_c0: 14-methyl-trans-pentadec-2-enoyl-ACP:NAD+ oxidoreductase (A-specific) | NADH + H+ + 14-methyl-trans-pentadec-2-enoyl-ACP → NAD + 14-methyl-pentadecanoyl-ACP | cytosol | 1.3.1.0 | fabI [BA022_RS04080] | -
rxn09997_c0: 4-amino-5-hydroxymethyl-2-methylpyrimidine synthetase | H2O + AIR ⇌ 0.5 O2 + Phosphate + H+ + Glycolaldehyde + Toxopyrimidine | cytosol | - | thiC [BA022_RS17925] | -
rxn06673_c0: Acetyl-CoA:carbon-dioxide ligase (ADP-forming) | Acetyl-CoA + Carboxybiotin-carboxyl-carrier protein → Malonyl-CoA + Holo-[carboxylase] | cytosol | 6.4.1.2 | BA022_RS02835 and accD [BA022_RS00815] | -
rxn05448_c0: 10-methyl-trans-undec-2-enoyl-ACP:NAD+ oxidoreductase (A-specific) | NADH + H+ + 10-methyl-trans-undec-2-enoyl-ACP → NAD + 10-methyl-undecanoyl-ACP | cytosol | 1.3.1.0 | fabI [BA022_RS04080] | -
rxn05425_c0: 10-methyl-undecanoyl-ACP:malonyl-[acyl-carrier-protein] C-acyltransferase (decarboxylating) | Malonyl-acyl-carrierprotein- + 10-methyl-undecanoyl-ACP → CO2 + ACP + 12-methyl-3-oxo-tridecanoyl-ACP | cytosol | 2.3.1.0 | fabF [BA022_RS07165] and fabF [BA022_RS00605] and BA022_RS00585 | -
rxn05426_c0: 12-methyl-3-oxo-tridecanoyl-ACP:NADP+ oxidoreductase | NADPH + H+ + 12-methyl-3-oxo-tridecanoyl-ACP ⇌ NADP + 12-methyl-3-hydroxy-tridecanoyl-ACP | cytosol | 1.1.1.0 | BA022_RS00850 and fabG [BA022_RS00595] and BA022_RS03910 and BA022_RS03245 and BA022_RS16060 and BA022_RS05185 | -
rxn05446_c0: 6-methyl-trans-hept-2-enoyl-ACP:NAD+ oxidoreductase (A-specific) | NADH + H+ + 6-methyl-trans-hept-2-enoyl-ACP → NAD + 6-methyl-heptanoyl-ACP | cytosol | 1.3.1.0 | fabI [BA022_RS04080] | -
rxn05417_c0: 6-methyl-heptanoyl-ACP:malonyl-[acyl-carrier-protein] C-acyltransferase (decarboxylating) | Malonyl-acyl-carrierprotein- + 6-methyl-heptanoyl-ACP → CO2 + ACP + 8-methyl-3-oxo-nonanoyl-ACP | cytosol | 2.3.1.0 | fabF [BA022_RS07165] and fabF [BA022_RS00605] and BA022_RS00585 | -
rxn05418_c0: 8-methyl-3-oxo-nonanoyl-ACP:NADP+ oxidoreductase | NADPH + H+ + 8-methyl-3-oxo-nonanoyl-ACP ⇌ NADP + 8-methyl-3-hydroxy-nonanoyl-ACP | cytosol | 1.1.1.0 | BA022_RS00850 and fabG [BA022_RS00595] and BA022_RS03910 and BA022_RS03245 and BA022_RS16060 and BA022_RS05185 | -
rxn09562_c0: guanylate kinase (GMP:dATP) | H+ + dATP + GMP ⇌ GDP + dADP | cytosol | - | gmk [BA022_RS10730] | -
rxn13784_c0: RNA transcription | → RNA transcription | cytosol | - | rnc [BA022_RS00650] and rpoB [BA022_RS16745] and trmD [BA022_RS00235] and BA022_RS15245 and BA022_RS13250 and nusA [BA022_RS07745] and rpoD [BA022_RS01320] and mnmC [BA022_RS03695] and rpoC [BA022_RS16750] and BA022_RS12645 | -
rxn10285_c0: isotetradecanoyl-UDP-glucosyltransferase (monoglucosyl) | UDP-glucose + 1,2-Diisotetradecanoyl-sn-glycerol ⇌ UDP + Monoglucosyl-1,2 diisotetradecanoylglycerol | cytosol | - | BA022_RS08405 | -
rxn10276_c0: isotetradecanoyl-UDP-glucosyltransferase (diglucosyl) | UDP-glucose + Monoglucosyl-1,2 diisotetradecanoylglycerol ⇌ UDP + Diglucosyl-1,2 diisotetradecanoylglycerol | cytosol | - | BA022_RS08405 | -
rxn00058_c0: Ferrocytochrome-c:oxygen oxidoreductase | O2 + 4 H+ + 4 Cytochrome c2+ ⇌ 2 H2O + 4 Cytochrome c3+ | cytosol | 1.7.2.1, 1.9.3.1 | (BA022_RS04285 and coxB [BA022_RS18425]) or ccoP [BA022_RS10010] or ctaD [BA022_RS18430] or BA022_RS10015 or ccoO [BA022_RS10020] or ccoN [BA022_RS10025] or BA022_RS18445 | -
rxn05735_c0: aldehyde dehydrogenase (aminoacetaldehyde, NAD) | H2O + NAD + Aminoacetaldehyde → NADH + Glycine + 2 H+ | cytosol | - | BA022_RS03495 and adh [BA022_RS05790] | -
rxn12643_c0: aminopeptidase | H2O + Ala-Leu → L-Alanine + L-Leucine | cytosol | 3.4.13.18 | (map [BA022_RS04530] and map [BA022_RS06370]) or BA022_RS05635 or pepN [BA022_RS02495] | -
rxn05251_c0: FACOAL170(anteiso) | ATP + CoA + fa12 → PPi + AMP + fa12coa | cytosol | 6.2.1.3 | BA022_RS09140 and BA022_RS14660 and BA022_RS10045 and BA022_RS14545 and BA022_RS14690 and BA022_RS05035 and BA022_RS06500 and BA022_RS09125 and BA022_RS09130 and BA022_RS12935 and BA022_RS11830 and BA022_RS16430 and BA022_RS12585 | -
rxn13782_c0: Protein biosynthesis | → Protein biosynthesis | cytosol | - | rpmA [BA022_RS11125] and rplJ [BA022_RS16735] and tyrS [BA022_RS12135] and pheT [BA022_RS06895] and rpsP [BA022_RS00225] and rpsG [BA022_RS13890] and rpsF [BA022_RS00940] and ileS [BA022_RS00050] and thrS [BA022_RS06920] and rplQ [BA022_RS13245] and rpmI [BA022_RS06910] and rplS [BA022_RS00240] and glyQ [BA022_RS12530] and rpmD [BA022_RS13285] and rpsN [BA022_RS13310] and rplX [BA022_RS13320] and serS [BA022_RS18865] and rpmJ [BA022_RS13270] and rpmB [BA022_RS00115] and rpsE [BA022_RS13290] and tilS [BA022_RS02845] and rplN [BA022_RS13325] and rpsK [BA022_RS13260] and BA022_RS06730 and rpsM [BA022_RS13265] and BA022_RS12980 and alaS [BA022_RS05360] and rpsQ [BA022_RS13825] and rpmF [BA022_RS00575] and rplM [BA022_RS12170] and rplI [BA022_RS00955] and BA022_RS18875 and gltX [BA022_RS02620] and rplW [BA022_RS13860] and rplT [BA022_RS06905] and hisS [BA022_RS09580] and pheS [BA022_RS06900] and rpsB [BA022_RS07870] and rplL [BA022_RS16740] and leuS [BA022_RS16595] and rpsL [BA022_RS13895] and gatB [BA022_RS14080] and rplR [BA022_RS13295] and rpmH [BA022_RS15240] and metG [BA022_RS18695] and fmt [BA022_RS15730] and rpsR [BA022_RS00950] and rplU [BA022_RS11130] and rpsI [BA022_RS12165] and rpsJ [BA022_RS13875] and rplC [BA022_RS13870] and rpsT [BA022_RS01605] and glyS [BA022_RS12525] and rpsU [BA022_RS02005] and BA022_RS01830 and cysS [BA022_RS02825] and rpmC [BA022_RS13830] and argS [BA022_RS13570] and rplF [BA022_RS13300] and aspS [BA022_RS10965] and rpsD [BA022_RS13255] and rplD [BA022_RS13865] and gatC [BA022_RS14070] and rpsS [BA022_RS13850] and rpsO [BA022_RS10700] and rplB [BA022_RS13855] and rpsH [BA022_RS13305] and rplE [BA022_RS13315] and rpmG [BA022_RS00110] and rplO [BA022_RS13280] and gatA [BA022_RS14075] and rpsC [BA022_RS13840] and lysS [BA022_RS00755] and rplV [BA022_RS13845] and rplA [BA022_RS16730] and rplP [BA022_RS13835] | -
rxn10282_c0: stearoyl-UDP-glucosyltransferase (monoglucosyl) | UDP-glucose + 1,2-Diacyl-sn-glycerol dioctadecanoyl ⇌ UDP + Monoglucosyl-1,2 distearoylglycerol | cytosol | - | BA022_RS08405 | -
rxn10273_c0: stearoyl-UDP-glucosyltransferase (diglucosyl) | UDP-glucose + Monoglucosyl-1,2 distearoylglycerol ⇌ UDP + Diglucosyl-1,2 distearoylglycerol | cytosol | - | BA022_RS08405 | -
rxn10283_c0: isoheptadecanoyl-UDP-glucosyltransferase (monoglucosyl) | UDP-glucose + 1,2-Diisoheptadecanoyl-sn-glycerol ⇌ UDP + Monoglucosyl-1,2 diisoheptadecanoylglycerol | cytosol | - | BA022_RS08405 | -
rxn10274_c0: isoheptadecanoyl-UDP-glucosyltransferase (diglucosyl) | UDP-glucose + Monoglucosyl-1,2 diisoheptadecanoylglycerol ⇌ UDP + Diglucosyl-1,2 diisoheptadecanoylglycerol | cytosol | - | BA022_RS08405 | -
rxn02187_c0: 2-Acetolactate methylmutase | ALCTT ⇌ 2-Oxo-3-hydroxyisovalerate | cytosol | 5.4.99.3 | ilvC [BA022_RS03570] | -
rxn05460_c0: 3-Oxooctodecanoyl-ACP:malonyl-[acyl-carrier-protein] C-acyltransferase (decarboxylating) | hexadecanoyl-acp + Malonyl-acyl-carrierprotein- → CO2 + ACP + 3-Oxooctodecanoyl-ACP | cytosol | 2.3.1.0 | fabF [BA022_RS07165] and fabF [BA022_RS00605] and BA022_RS00585 | -
rxn05461_c0: 3-Hydroxyoctodecanoyl-ACP:NADP+ oxidoreductase | NADPH + H+ + 3-Oxooctodecanoyl-ACP ⇌ NADP + 3-Hydroxyoctodecanoyl-ACP | cytosol | 1.1.1.0 | BA022_RS00850 and fabG [BA022_RS00595] and BA022_RS03910 and BA022_RS03245 and BA022_RS16060 and BA022_RS05185 | -
rxn10313_c0: isopentadecanoyl-lipoteichoic acid synthesis (n=24), linked, N-acetylglucosamine substituted | 24 UDP-N-acetylglucosamine + Isopentadecanoyllipoteichoic acid (n=24), linked, unsubstituted ⇌ 24 UDP + Isopentadecanoyllipoteichoic acid (n=24), linked, N-acetyl-D-glucosamine | cytosol | 2.7.8.- | BA022_RS12360 | -
rxn04132_c0: rxn04132 | H2O + 5-Hydroxyisourate → CO2 + H+ + (R)-Allantoin | cytosol | - | - | -
rxn10310_c0: isoheptadecanoyl-lipoteichoic acid synthesis (n=24), linked, N-acetylglucosamine substituted | 24 UDP-N-acetylglucosamine + Isoheptadecanoyllipoteichoic acid (n=24), linked, unsubstituted ⇌ 24 UDP + Isoheptadecanoyllipoteichoic acid (n=24), linked, N-acetyl-D-glucosamine | cytosol | 2.7.8.- | BA022_RS12360 | -
rxn05247_c0: FACOAL140(ISO) | ATP + CoA + fa1 → PPi + AMP + fa1coa | cytosol | 6.2.1.3 | BA022_RS09140 and BA022_RS14660 and BA022_RS10045 and BA022_RS05035 and BA022_RS14690 and BA022_RS14545 and BA022_RS06500 and BA022_RS09125 and BA022_RS09130 and BA022_RS12935 and BA022_RS11830 and BA022_RS16430 and BA022_RS12585 | -
rxn11932_c0: Nitrous-oxide:(acceptor) oxidoreductase (NO-forming) | Quinol + 2 NO ⇌ H2O + Chinone + Nitrous oxide | cytosol | 1.7.99.7 | BA022_RS14720 | -
rxn11937_c0: Nitrogen:(NAD) oxidoreductase (N2O-forming) | NADH + H+ + Nitrous oxide → H2O + NAD + N2 | cytosol | 1.7.99.6 | nosZ [BA022_RS09735] | -
rxn05445_c0: 4-methyl-trans-pent-2-enoyl-ACP:NAD+ oxidoreductase (A-specific) | NADH + H+ + 4-methyl-trans-pent-2-enoyl-ACP → NAD + 4-methyl-pentanoyl-ACP | cytosol | 1.3.1.0 | fabI [BA022_RS04080] | -
rxn05413_c0: 4-methyl-pentanoyl-ACP:malonyl-[acyl-carrier-protein] C-acyltransferase (decarboxylating) | Malonyl-acyl-carrierprotein- + 4-methyl-pentanoyl-ACP → CO2 + ACP + 6-methyl-3-oxo-heptanoyl-ACP | cytosol | 2.3.1.0 | fabF [BA022_RS07165] and fabF [BA022_RS00605] and BA022_RS00585 | -
rxn05414_c0: 6-methyl-3-oxo-heptanoyl-ACP:NADP+ oxidoreductase | NADPH + H+ + 6-methyl-3-oxo-heptanoyl-ACP ⇌ NADP + 6-methyl-3-hydroxy-heptanoyl-ACP | cytosol | 1.1.1.0 | BA022_RS00850 and fabG [BA022_RS00595] and BA022_RS16060 and BA022_RS03910 and BA022_RS03245 and BA022_RS05185 | -
rxn05449_c0: 12-methyl-trans-tridec-2-enoyl-ACP:NAD+ oxidoreductase (A-specific) | NADH + H+ + 12-methyl-trans-tridec-2-enoyl-ACP → NAD + 12-methyl-tridecanoyl-ACP | cytosol | 1.3.1.0 | fabI [BA022_RS04080] | -
rxn05429_c0: 12-methyl-tridecanoyl-ACP:malonyl-[acyl-carrier-protein] C-acyltransferase (decarboxylating) | Malonyl-acyl-carrierprotein- + 12-methyl-tridecanoyl-ACP → CO2 + ACP + 14-methyl-3-oxo-pentadecanoyl-ACP | cytosol | 2.3.1.0 | fabF [BA022_RS07165] and fabF [BA022_RS00605] and BA022_RS00585 | -
rxn05430_c0: 14-methyl-3-oxo-pentadecanoyl-ACP:NADP+ oxidoreductase | NADPH + H+ + 14-methyl-3-oxo-pentadecanoyl-ACP ⇌ NADP + 14-methyl-3-hydroxy-pentadecanoyl-ACP | cytosol | 1.1.1.0 | BA022_RS00850 and fabG [BA022_RS00595] and BA022_RS03910 and BA022_RS03245 and BA022_RS16060 and BA022_RS05185 | -
rxn00743_c0: Glycerone phosphate phosphohydrolase (alkaline optimum) | H2O + Glycerone-phosphate → Phosphate + Glycerone | cytosol | 3.1.3.1, 3.1.3.2 | BA022_RS04890 and BA022_RS04885 | -
rxn10202_c0: glycerol-3-phosphate: acyl-coa acyltransferase (16:0) | H+ + Glycerol-3-phosphate + Palmitoyl-CoA → CoA + 1-hexadecanoyl-sn-glycerol 3-phosphate | cytosol | 2.3.1.15 | plsY [BA022_RS02525] and plsX [BA022_RS00580] | -
rxn10211_c0: palmitoyl-1-acylglycerol-3-phosphate O-acyltransferase | Palmitoyl-CoA + 1-hexadecanoyl-sn-glycerol 3-phosphate → CoA + 1,2-dihexadecanoyl-sn-glycerol 3-phosphate | cytosol | 2.3.1.51 | BA022_RS18265 | -
rxn05252_c0: FACOAL170(ISO) | ATP + CoA + fa11 → PPi + AMP + fa11coa | cytosol | 6.2.1.3 | BA022_RS09140 and BA022_RS14660 and BA022_RS10045 and BA022_RS05035 and BA022_RS14690 and BA022_RS14545 and BA022_RS06500 and BA022_RS09125 and BA022_RS09130 and BA022_RS12935 and BA022_RS11830 and BA022_RS16430 and BA022_RS12585 | -
rxn00558_c0: D-glucose-6-phosphate aldose-ketose-isomerase | D-glucose-6-phosphate ⇌ D-fructose-6-phosphate | cytosol | 5.3.1.9 | pgi [BA022_RS11615] | -
rxn10288_c0: isohexadecanoyl-UDP-glucosyltransferase (monoglucosyl) | UDP-glucose + 1,2-Diisohexadecanoyl-sn-glycerol ⇌ UDP + Monoglucosyl-1,2 diisohexadecanoylglycerol | cytosol | - | BA022_RS08405 | -
rxn10279_c0: isohexadecanoyl-UDP-glucosyltransferase (diglucosyl) | UDP-glucose + Monoglucosyl-1,2 diisohexadecanoylglycerol ⇌ UDP + Diglucosyl-1,2 diisohexadecanoylglycerol | cytosol | - | BA022_RS08405 | -
rxn10280_c0: palmitoyl-UDP-glucosyltransferase (monoglucosyl) | UDP-glucose + 1,2-Diacyl-sn-glycerol dihexadecanoyl ⇌ UDP + Monoglucosyl-1,2 dipalmitoylglycerol | cytosol | - | BA022_RS08405 | -
rxn10271_c0: palmitoyl-UDP-glucosyltransferase (diglucosyl) | UDP-glucose + Monoglucosyl-1,2 dipalmitoylglycerol ⇌ UDP + Diglucosyl-1,2 dipalmitoylglycerol | cytosol | - | BA022_RS08405 | -
rxn10309_c0: stearoyl-lipoteichoic acid synthesis (n=24), linked, N-acetylglucosamine substituted | 24 UDP-N-acetylglucosamine + Stearoyllipoteichoic acid (n=24), linked, unsubstituted ⇌ 24 UDP + Stearoyllipoteichoic acid (n=24), linked, N-acetyl-D-glucosamine | cytosol | 2.7.8.- | BA022_RS12360 | -
rxn05249_c0: FACOAL150(ISO) | ATP + CoA + fa3 → PPi + AMP + fa3coa | cytosol | 6.2.1.3 | BA022_RS09140 and BA022_RS14660 and BA022_RS10045 and BA022_RS05035 and BA022_RS14690 and BA022_RS14545 and BA022_RS06500 and BA022_RS09125 and BA022_RS09130 and BA022_RS12935 and BA022_RS11830 and BA022_RS16430 and BA022_RS12585 | -
rxn01241_c0: Dihydrolipoamide:NAD+ oxidoreductase | NAD + Dihydrolipoamide ⇌ NADH + H+ + Lipoamide | cytosol | 1.8.1.4 | BA022_RS06120 or lpdA [BA022_RS04155] or lpdA [BA022_RS05960] | -
rxn10315_c0: isohexadecanoyl-lipoteichoic acid synthesis (n=24), linked, N-acetylglucosamine substituted | 24 UDP-N-acetylglucosamine + Isohexadecanoyllipoteichoic acid (n=24), linked, unsubstituted ⇌ 24 UDP + Isohexadecanoyllipoteichoic acid (n=24), linked, N-acetyl-D-glucosamine | cytosol | 2.7.8.- | BA022_RS12360 | -
rxn05447_c0: 8-methyl-trans-non-2-enoyl-ACP:NAD+ oxidoreductase (A-specific) | NADH + H+ + 8-methyl-trans-non-2-enoyl-ACP → NAD + 8-methyl-nonanoyl-ACP | cytosol | 1.3.1.0 | fabI [BA022_RS04080] | -
rxn05421_c0: 8-methyl-nonanoyl-ACP:malonyl-[acyl-carrier-protein] C-acyltransferase (decarboxylating) | Malonyl-acyl-carrierprotein- + 8-methyl-nonanoyl-ACP → CO2 + ACP + 10-methyl-3-oxo-undecanoyl-ACP | cytosol | 2.3.1.0 | fabF [BA022_RS07165] and fabF [BA022_RS00605] and BA022_RS00585 | -
rxn05422_c0: 10-methyl-3-oxo-undecanoyl-ACP:NADP+ oxidoreductase | NADPH + H+ + 10-methyl-3-oxo-undecanoyl-ACP ⇌ NADP + 10-methyl-3-hydroxy-undecanoyl-ACP | cytosol | 1.1.1.0 | BA022_RS00850 and fabG [BA022_RS00595] and BA022_RS16060 and BA022_RS03910 and BA022_RS03245 and BA022_RS05185 | -
rxn04133_c0: rxn04133 | H2O + 5-Hydroxyisourate → CO2 + H+ + Allantoin | cytosol | - | - | -
rxn10286_c0: isopentadecanoyl-UDP-glucosyltransferase (monoglucosyl) | UDP-glucose + 1,2-Diisopentadecanoyl-sn-glycerol ⇌ UDP + Monoglucosyl-1,2 diisopentadecanoylglycerol | cytosol | - | BA022_RS08405 | -
rxn10277_c0: isopentadecanoyl-UDP-glucosyltransferase (diglucosyl) | UDP-glucose + Monoglucosyl-1,2 diisopentadecanoylglycerol ⇌ UDP + Diglucosyl-1,2 diisopentadecanoylglycerol | cytosol | - | BA022_RS08405 | -
rxn10281_c0: myristoyl-UDP-glucosyltransferase (monoglucosyl) | UDP-glucose + 1,2-Diacyl-sn-glycerol ditetradecanoyl ⇌ UDP + Monoglucosyl-1,2 dimyristoylglycerol | cytosol | - | BA022_RS08405 | -
rxn10272_c0: myristoyl-UDP-glucosyltransferase (diglucosyl) | UDP-glucose + Monoglucosyl-1,2 dimyristoylglycerol ⇌ UDP + Diglucosyl-1,2 dimyristoylglycerol | cytosol | - | BA022_RS08405 | -
rxn10308_c0: myristoyl-lipoteichoic acid synthesis (n=24), linked, N-acetylglucosamine substituted | 24 UDP-N-acetylglucosamine + Myristoyllipoteichoic acid (n=24), linked, unsubstituted ⇌ 24 UDP + Myristoyllipoteichoic acid (n=24), linked, N-acetyl-D-glucosamine | cytosol | 2.7.8.- | BA022_RS12360 | -
rxn06526_c0: protein-dithiol:NADP+ oxidoreductase | NADP + Protein dithiol ⇌ NADPH + H+ + Protein disulfide | cytosol | 1.8.1.8 | BA022_RS17100 | -
rxn00950_c0: Cystathionine L-homocysteine-lyase (deaminating) | H2O + Cystathionine → NH3 + Pyruvate + Homocysteine | cytosol | 4.4.1.8 | BA022_RS06260 | -
rxn02185_c0: 2-Acetolactate pyruvate-lyase (carboxylating) | TPP + ALCTT ⇌ Pyruvate + 2-Hydroxyethyl-ThPP | cytosol | 2.2.1.6 | ilvN [BA022_RS03565] and BA022_RS03560 | -
rxn03194_c0: (S)-2-Aceto-2-hydroxybutanoate pyruvate-lyase (carboxylating) | 2-Oxobutyrate + 2-Hydroxyethyl-ThPP ⇌ TPP + 2-Aceto-2-hydroxybutanoate | cytosol | 2.2.1.6 | ilvN [BA022_RS03565] and BA022_RS03560 | -
rxn05464_c0: trans-Octodec-2-enoyl-ACP:NAD+ oxidoreductase (A-specific) | NADH + H+ + trans-Octodec-2-enoyl-ACP → NAD + Octodecanoyl-ACP | cytosol | 1.3.1.0 | fabI [BA022_RS04080] | -
rxn01923_c0: 2-Methylpropanoyl-CoA:oxygen 2,3-oxidoreductase | O2 + 2 Isobutyryl-CoA → 2 H2O + 2 Methacrylyl-CoA | cytosol | 1.3.99.2 | BA022_RS17500 and BA022_RS14855 and BA022_RS14110 and BA022_RS14525 and BA022_RS14665 | -
rxn10312_c0: isotetradecanoyl-lipoteichoic acid synthesis (n=24), linked, N-acetylglucosamine substituted | 24 UDP-N-acetylglucosamine + Isotetradecanoyllipoteichoic acid (n=24), linked, unsubstituted ⇌ 24 UDP + Isotetradecanoyllipoteichoic acid (n=24), linked, N-acetyl-D-glucosamine | cytosol | 2.7.8.- | BA022_RS12360 | -
rxn04675_c0: menaquinone biosynthesis protein-related | 2-Oxoglutarate + H+ + Isochorismate → CO2 + Pyruvate + SHCHC | cytosol | 2.5.1.64, 4.1.1.71, 4.1.3.- | - | -
rxn00125_c0: S-Adenosyl-L-methionine hydrolase | H+ + 5-Methylthioadenosine + L-Homoserine → H2O + S-Adenosyl-L-methionine | cytosol | 3.3.1.2 | - | -
rxn00137_c0: Adenosine 3',5'-bisphosphate 3'-phosphohydrolase | H2O + Adenosine 3-5-bisphosphate → Phosphate + AMP | cytosol | 3.1.3.7 | - | -
rxn12224_c0: 2-octaprenyl-6-methoxyphenol hydroxylase | O2 + 2-Octaprenyl-6-methoxyphenol → H2O + 2-Octaprenyl-6-methoxy-1,4-benzoquinone | cytosol | - | - | -
rxn07438_c0: peptide-methionine:thioredoxin-disulfide S-oxidoreductase | H2O + trdox + Peptide-L-methionine ⇌ trdrd + Peptide-L-methionine (R)-S-oxide | cytosol | 1.8.4.12 | msrB [BA022_RS03150] | -
rxn09296_c0: hydrogen peroxide reductase (thioredoxin) | H2O2 + trdrd → 2 H2O + trdox | cytosol | 1.11.1.- | BA022_RS03465 and trxA [BA022_RS06700] and BA022_RS07120 and trxC [BA022_RS12650] | -